One subsystem of AGORA2 Moraxella catarrhalis BC7, a genome-scale metabolic model of Moraxella catarrhalis BC7, version 2.01: 182 reactions.
Reactions are grouped by the subsystem they have in other AGORA2 strains.

- meso-2,6-Diaminoheptanedioate [extracellular] <-> meso-2,6-Diaminoheptanedioate [periplasm]. meso-2,6-Diaminoheptanedioate diffusion extracellular to periplasm, no gene assigned.
- meso-2,6-Diaminoheptanedioate [periplasm] + ATP [cytoplasm] + H2O [cytoplasm] -> meso-2,6-Diaminoheptanedioate [cytoplasm] + ADP [cytoplasm] + H+ [cytoplasm] + phosphate [cytoplasm]. M-diaminopimelic acid ABC transport, periplasmatic, no gene assigned.
- 7-Aminoclonazepam [extracellular] <-> 7-Aminoclonazepam [periplasm]. 7-Aminoclonazepam diffusion extracellular to periplasm, no gene assigned.
- 7-Aminoclonazepam [periplasm] <-> 7-Aminoclonazepam [cytoplasm]. 7-Aminoclonazepam transport, reversible, hypothetical reaction, periplasmatic, no gene assigned.
- Acetate [extracellular] <-> Acetate [periplasm]. acetate diffusion extracellular to periplasm, no gene assigned.
- Acetate [periplasm] <-> Acetate [cytoplasm]. acetate transporter, periplasmatic, no gene assigned.
- 2-Oxoglutarate [extracellular] <-> 2-Oxoglutarate [periplasm]. 2-Oxoglutarate diffusion extracellular to periplasm, no gene assigned.
- 2-Oxoglutarate [periplasm] + H+ [periplasm] <-> 2-Oxoglutarate [cytoplasm] + H+ [cytoplasm]. 2-oxoglutarate reversible transport via symport, periplasmatic, no gene assigned.
- L-alanyl-L-aspartate [extracellular] <-> L-alanyl-L-aspartate [periplasm]. L-alanyl-L-aspartate diffusion extracellular to periplasm, no gene assigned.
- L-alanyl-L-aspartate [periplasm] + ATP [cytoplasm] + H2O [cytoplasm] -> ADP [cytoplasm] + L-alanyl-L-aspartate [cytoplasm] + H+ [cytoplasm] + phosphate [cytoplasm]. L-alanyl-L-aspartate transport via ABC system, periplasmatic, no gene assigned.
- L-alanyl-L-glutamine [extracellular] <-> L-alanyl-L-glutamine [periplasm]. L-alanyl-L-glutamine diffusion extracellular to periplasm, no gene assigned.
- L-alanyl-L-glutamine [periplasm] + ATP [cytoplasm] + H2O [cytoplasm] -> ADP [cytoplasm] + L-alanyl-L-glutamine [cytoplasm] + H+ [cytoplasm] + phosphate [cytoplasm]. L-alanyl-L-glutamine transport via ABC system, periplasmatic, no gene assigned.
- L-alanyl-L-glutamate [extracellular] <-> L-alanyl-L-glutamate [periplasm]. L-alanyl-L-glutamate diffusion extracellular to periplasm, no gene assigned.
- L-alanyl-L-glutamate [periplasm] + ATP [cytoplasm] + H2O [cytoplasm] -> ADP [cytoplasm] + L-alanyl-L-glutamate [cytoplasm] + H+ [cytoplasm] + phosphate [cytoplasm]. L-alanyl-L-glutamate transport via ABC system, periplasmatic, no gene assigned.
- L-alanylglycine [extracellular] <-> L-alanylglycine [periplasm]. L-alanylglycine diffusion extracellular to periplasm, no gene assigned.
- L-alanylglycine [periplasm] + ATP [cytoplasm] + H2O [cytoplasm] -> ADP [cytoplasm] + L-alanylglycine [cytoplasm] + H+ [cytoplasm] + phosphate [cytoplasm]. L-alanylglycine transport via ABC system, periplasmatic, no gene assigned.
- L-alanyl-L-histidine [extracellular] <-> L-alanyl-L-histidine [periplasm]. L-alanyl-L-histidine diffusion extracellular to periplasm, no gene assigned.
- L-alanyl-L-histidine [periplasm] + ATP [cytoplasm] + H2O [cytoplasm] -> ADP [cytoplasm] + L-alanyl-L-histidine [cytoplasm] + H+ [cytoplasm] + phosphate [cytoplasm]. L-alanyl-L-histidine transport via ABC system, periplasmatic, no gene assigned.
- L-alanyl-L-leucine [extracellular] <-> L-alanyl-L-leucine [periplasm]. L-alanyl-L-leucine diffusion extracellular to periplasm, no gene assigned.
- L-alanyl-L-leucine [periplasm] + ATP [cytoplasm] + H2O [cytoplasm] -> ADP [cytoplasm] + L-alanyl-L-leucine [cytoplasm] + H+ [cytoplasm] + phosphate [cytoplasm]. L-alanyl-L-leucine transport via ABC system, periplasmatic, no gene assigned.
- L-alanyl-L-threonine [extracellular] <-> L-alanyl-L-threonine [periplasm]. L-alanyl-L-threonine diffusion extracellular to periplasm, no gene assigned.
- L-alanyl-L-threonine [periplasm] + ATP [cytoplasm] + H2O [cytoplasm] -> ADP [cytoplasm] + L-alanyl-L-threonine [cytoplasm] + H+ [cytoplasm] + phosphate [cytoplasm]. L-alanyl-L-threonine transport via ABC system, periplasmatic, no gene assigned.
- L-alanine [extracellular] <-> L-alanine [periplasm]. L-alanine diffusion extracellular to periplasm, no gene assigned.
- L-alanine [periplasm] + Sodium [periplasm] <-> L-alanine [cytoplasm] + Sodium [cytoplasm]. Alanine-Sodium symporter, periplasmatic, no gene assigned.
- 7-Amino Nitrozepam [extracellular] <-> 7-Amino Nitrozepam [periplasm]. 7-Amino Nitrozepam diffusion extracellular to periplasm, no gene assigned.
- 7-Amino Nitrozepam [periplasm] <-> 7-Amino Nitrozepam [cytoplasm]. 7-Amino Nitrozepam transport, reversible, hypothetical reaction, periplasmatic, no gene assigned.
- L-arginine [extracellular] <-> L-arginine [periplasm]. L-arginine diffusion extracellular to periplasm, no gene assigned.
- L-arginine [periplasm] + H+ [periplasm] <-> L-arginine [cytoplasm] + H+ [cytoplasm]. L-arganine reversible transport via proton symport, periplasmatic, no gene assigned.
- Arsenobetaine [extracellular] <-> Arsenobetaine [periplasm]. Arsenobetaine diffusion extracellular to periplasm, no gene assigned.
- Arsenobetaine [periplasm] + H+ [periplasm] <-> Arsenobetaine [cytoplasm] + H+ [cytoplasm]. arsenobetaine transport in via proton symport, periplasmatic, no gene assigned.
- chenodeoxycholate [extracellular] <-> chenodeoxycholate [periplasm]. chenodeoxycholate diffusion extracellular to periplasm, no gene assigned.
- calcium(2+) [extracellular] <-> calcium(2+) [periplasm]. calcium(2+) diffusion extracellular to periplasm (EC 3.6.3.8), no gene assigned.
- calcium(2+) [periplasm] + H+ [cytoplasm] -> calcium(2+) [cytoplasm] + H+ [periplasm]. Calcium transport via proton antiport, irreversible, periplasmatic, no gene assigned.
- ATP [cytoplasm] + Cadmium [cytoplasm] + H2O [cytoplasm] -> ADP [cytoplasm] + Cadmium [periplasm] + H+ [cytoplasm] + phosphate [cytoplasm]. cadmium transport out via ABC system, periplasmatic, no gene assigned.
- Cadmium [extracellular] <-> Cadmium [periplasm]. Cadmium diffusion extracellular to periplasm, no gene assigned.
- L-cysteinylglycine [extracellular] <-> L-cysteinylglycine [periplasm]. L-cysteinylglycine diffusion extracellular to periplasm, no gene assigned.
- ATP [cytoplasm] + L-cysteinylglycine [periplasm] + H2O [cytoplasm] -> ADP [cytoplasm] + L-cysteinylglycine [cytoplasm] + H+ [cytoplasm] + phosphate [cytoplasm]. L-cysteinylglycine transport via ABC system, periplasmatic, no gene assigned.
- Chloramphenicol [extracellular] <-> Chloramphenicol [periplasm]. Chloramphenicol diffusion extracellular to periplasm, no gene assigned.
- Chloramphenicol [periplasm] <-> Chloramphenicol [cytoplasm]. Chloramphenicol transport, reversible, hypothetical reaction, periplasmatic, no gene assigned.
- Cholate [extracellular] <-> Cholate [periplasm]. Cholate diffusion extracellular to periplasm, no gene assigned.
- Chloride [extracellular] <-> Chloride [periplasm]. Chloride diffusion extracellular to periplasm, no gene assigned.
- Chloride [periplasm] <-> Chloride [cytoplasm]. Major Facilitator(MFS) TCDB:2.A.1.14.6, periplasmatic, no gene assigned.
- CO2 [extracellular] <-> CO2 [periplasm]. carbon dioxide diffusion extracellular to periplasm, no gene assigned.
- CO2 [periplasm] <-> CO2 [cytoplasm]. CO2 Transporter via Diffusion, periplasmatic, no gene assigned.
- Co2+ [extracellular] <-> Co2+ [periplasm]. Co2+ diffusion extracellular to periplasm, no gene assigned.
- Co2+ [cytoplasm] <-> Co2+ [periplasm]. cobalt transport in/out via permease (no H+), periplasmatic, no gene assigned.
- Cu2+ [extracellular] <-> Cu2+ [periplasm]. Cu2+ diffusion extracellular to periplasm, no gene assigned.
- ATP [cytoplasm] + Cu2+ [periplasm] + H2O [cytoplasm] -> ADP [cytoplasm] + Cu2+ [cytoplasm] + H+ [cytoplasm] + phosphate [cytoplasm]. Copper transport via ABC system, periplasmatic, no gene assigned.
- ATP [cytoplasm] + Cu2+ [cytoplasm] + H2O [cytoplasm] -> ADP [cytoplasm] + Cu2+ [periplasm] + H+ [cytoplasm] + phosphate [cytoplasm]. Copper export via ATPase, periplasmatic, no gene assigned.
- Clonazepam [extracellular] <-> Clonazepam [periplasm]. Clonazepam diffusion extracellular to periplasm, no gene assigned.
- Clonazepam [periplasm] <-> Clonazepam [cytoplasm]. Clonazepam transport, reversible, hypothetical reaction, periplasmatic, no gene assigned.
- deoxycholic acid [extracellular] <-> deoxycholic acid [periplasm]. deoxycholic acid diffusion extracellular to periplasm, no gene assigned.
- glycochenodeoxycholate [extracellular] <-> glycochenodeoxycholate [periplasm]. glycochenodeoxycholate diffusion extracellular to periplasm, no gene assigned.
- Fe2+ [extracellular] <-> Fe2+ [periplasm]. Fe2+ diffusion extracellular to periplasm, no gene assigned.
- ATP [cytoplasm] + Fe2+ [periplasm] + H2O [cytoplasm] -> ADP [cytoplasm] + Fe2+ [cytoplasm] + H+ [cytoplasm] + phosphate [cytoplasm]. iron (II) transport via ABC system, periplasmatic, no gene assigned.
- Fe3+ [extracellular] <-> Fe3+ [periplasm]. Fe3+ diffusion extracellular to periplasm, no gene assigned.
- ATP [cytoplasm] + Fe3+ [periplasm] + H2O [cytoplasm] -> ADP [cytoplasm] + Fe3+ [cytoplasm] + H+ [cytoplasm] + phosphate [cytoplasm]. iron (III) transport via ABC system, periplasmatic (EC 3.6.3.30), no gene assigned.
- Fe3+ [periplasm] -> Fe3+ [cytoplasm]. iron III transport, periplasmatic, no gene assigned.
- Folate [extracellular] <-> Folate [periplasm]. Folate diffusion extracellular to periplasm, no gene assigned.
- Folate [periplasm] + H+ [periplasm] <-> Folate [cytoplasm] + H+ [cytoplasm]. FOLt, periplasmatic, no gene assigned.
- glycocholate [extracellular] <-> glycocholate [periplasm]. Glycocholate diffusion extracellular to periplasm, no gene assigned.
- L-glutamate [extracellular] <-> L-glutamate [periplasm]. L-glutamate diffusion extracellular to periplasm, no gene assigned.
- L-glutamate [periplasm] + H+ [periplasm] <-> L-glutamate [cytoplasm] + H+ [cytoplasm]. L-glutamate transport via proton symport, reversible, periplasmatic, no gene assigned.
- L-glutamate [periplasm] + Sodium [periplasm] -> L-glutamate [cytoplasm] + Sodium [cytoplasm]. Major Facilitator (Mfs) Tcdb:2.A.18.6.3, periplasmatic, no gene assigned.
- Glycyl-L-asparagine [extracellular] <-> Glycyl-L-asparagine [periplasm]. Glycyl-L-asparagine diffusion extracellular to periplasm, no gene assigned.
- ATP [cytoplasm] + Glycyl-L-asparagine [periplasm] + H2O [cytoplasm] -> ADP [cytoplasm] + Glycyl-L-asparagine [cytoplasm] + H+ [cytoplasm] + phosphate [cytoplasm]. Glycyl-L-asparagine transport via ABC system, periplasmatic, no gene assigned.
- Glycyl-L-aspartate [extracellular] <-> Glycyl-L-aspartate [periplasm]. Glycyl-L-aspartate diffusion extracellular to periplasm, no gene assigned.
- ATP [cytoplasm] + Glycyl-L-aspartate [periplasm] + H2O [cytoplasm] -> ADP [cytoplasm] + Glycyl-L-aspartate [cytoplasm] + H+ [cytoplasm] + phosphate [cytoplasm]. Glycyl-L-aspartate transport via ABC system, periplasmatic, no gene assigned.
- glycine betaine [extracellular] <-> glycine betaine [periplasm]. glycine betaine diffusion extracellular to periplasm, no gene assigned.
- glycine betaine [periplasm] + H+ [periplasm] <-> glycine betaine [cytoplasm] + H+ [cytoplasm]. Glycine betaine transport via proton symport, reversible, periplasmatic, no gene assigned.
- Gly-Cys [extracellular] <-> Gly-Cys [periplasm]. Gly-Cys diffusion extracellular to periplasm, no gene assigned.
- ATP [cytoplasm] + Gly-Cys [periplasm] + H2O [cytoplasm] -> ADP [cytoplasm] + Gly-Cys [cytoplasm] + H+ [cytoplasm] + phosphate [cytoplasm]. Gly-Cys ABC transporter, periplasmatic, no gene assigned.
- Glycerol [extracellular] <-> Glycerol [periplasm]. Glycerol diffusion extracellular to periplasm, no gene assigned.
- Glycerol [cytoplasm] <-> Glycerol [periplasm]. Glycerol Transport via Channel, periplasmatic, no gene assigned.
- Glycyl-L-glutamine [extracellular] <-> Glycyl-L-glutamine [periplasm]. Glycyl-L-glutamine diffusion extracellular to periplasm, no gene assigned.
- ATP [cytoplasm] + Glycyl-L-glutamine [periplasm] + H2O [cytoplasm] -> ADP [cytoplasm] + Glycyl-L-glutamine [cytoplasm] + H+ [cytoplasm] + phosphate [cytoplasm]. Glycyl-L-glutamine transport via ABC system, periplasmatic, no gene assigned.
- Glycyl-L-glutamate [extracellular] <-> Glycyl-L-glutamate [periplasm]. Glycyl-L-glutamate diffusion extracellular to periplasm, no gene assigned.
- ATP [cytoplasm] + Glycyl-L-glutamate [periplasm] + H2O [cytoplasm] -> ADP [cytoplasm] + Glycyl-L-glutamate [cytoplasm] + H+ [cytoplasm] + phosphate [cytoplasm]. Glycyl-L-glutamate transport via ABC system, periplasmatic, no gene assigned.
- Glycylleucine [extracellular] <-> Glycylleucine [periplasm]. Glycylleucine diffusion extracellular to periplasm, no gene assigned.
- Glycylleucine [periplasm] + H+ [periplasm] -> Glycylleucine [cytoplasm] + H+ [cytoplasm]. Transport of Glycylleucine by the Apical Pept1 Amino Acid Transporters, periplasmatic, no gene assigned.
- Glycyl-L-methionine [extracellular] <-> Glycyl-L-methionine [periplasm]. Glycyl-L-methionine diffusion extracellular to periplasm, no gene assigned.
- ATP [cytoplasm] + Glycyl-L-methionine [periplasm] + H2O [cytoplasm] -> ADP [cytoplasm] + Glycyl-L-methionine [cytoplasm] + H+ [cytoplasm] + phosphate [cytoplasm]. Glycyl-L-methionine transport via ABC system, periplasmatic, no gene assigned.
- Glycylphenylalanine [extracellular] <-> Glycylphenylalanine [periplasm]. Glycylphenylalanine diffusion extracellular to periplasm, no gene assigned.
- ATP [cytoplasm] + Glycylphenylalanine [periplasm] + H2O [cytoplasm] -> ADP [cytoplasm] + Glycylphenylalanine [cytoplasm] + H+ [cytoplasm] + phosphate [cytoplasm]. Glycyl-L-phenylalanine transport via ABC system, periplasmatic, no gene assigned.
- Glycylproline [extracellular] <-> Glycylproline [periplasm]. Glycylproline diffusion extracellular to periplasm, no gene assigned.
- ATP [cytoplasm] + Glycylproline [periplasm] + H2O [cytoplasm] -> ADP [cytoplasm] + Glycylproline [cytoplasm] + H+ [cytoplasm] + phosphate [cytoplasm]. Glycyl-L-proline transport via ABC system, periplasmatic, no gene assigned.
- Glycyl-L-tyrosine [extracellular] <-> Glycyl-L-tyrosine [periplasm]. Glycyl-L-tyrosine diffusion extracellular to periplasm, no gene assigned.
- ATP [cytoplasm] + Glycyl-L-tyrosine [periplasm] + H2O [cytoplasm] -> ADP [cytoplasm] + Glycyl-L-tyrosine [cytoplasm] + H+ [cytoplasm] + phosphate [cytoplasm]. Glycyl-L-tyrosine transport via ABC system, periplasmatic, no gene assigned.
- Glycine [extracellular] <-> Glycine [periplasm]. Glycine diffusion extracellular to periplasm, no gene assigned.
- H2O [extracellular] <-> H2O [periplasm]. Water diffusion extracellular to periplasm, no gene assigned.
- H2O [periplasm] <-> H2O [cytoplasm]. H2O Transport via Diffusion, periplasmatic, no gene assigned.
- ATP [cytoplasm] + H2O [cytoplasm] + Hg2+ [cytoplasm] -> ADP [cytoplasm] + H+ [cytoplasm] + Hg2+ [periplasm] + phosphate [cytoplasm]. Mercury (Hg+2) ABC transporter, periplasmatic, no gene assigned.
- Hg2+ [extracellular] <-> Hg2+ [periplasm]. Hg2+ diffusion extracellular to periplasm, no gene assigned.
- L-histidine [extracellular] <-> L-histidine [periplasm]. L-histidine diffusion extracellular to periplasm, no gene assigned.
- ATP [cytoplasm] + H2O [cytoplasm] + L-histidine [periplasm] -> ADP [cytoplasm] + H+ [cytoplasm] + L-histidine [cytoplasm] + phosphate [cytoplasm]. L-histidine transport via ABC system, periplasmatic (EC 3.6.3.21), no gene assigned.
- H+ [extracellular] <-> H+ [periplasm]. proton diffusion extracellular to periplasm, no gene assigned.
- potassium [extracellular] <-> potassium [periplasm]. potassium diffusion extracellular to periplasm, no gene assigned.
- potassium [periplasm] <-> potassium [cytoplasm]. potassium transport via uniport reversible (facilitated diffusion), periplasmatic, no gene assigned.
- L-lactate [extracellular] <-> L-lactate [periplasm]. L-lactate diffusion extracellular to periplasm, no gene assigned.
- H+ [periplasm] + L-lactate [periplasm] <-> H+ [cytoplasm] + L-lactate [cytoplasm]. L-Lactate Reversible Transport via Proton Symport, periplasmatic, no gene assigned.
- Glycodeoxycholic Acid [extracellular] <-> Glycodeoxycholic Acid [periplasm]. Glycodeoxycholic Acid diffusion extracellular to periplasm, no gene assigned.
- L-malate [extracellular] <-> L-malate [periplasm]. (S)-malate(2-) diffusion extracellular to periplasm, no gene assigned.
- L-malate [periplasm] + Sodium [periplasm] <-> L-malate [cytoplasm] + Sodium [cytoplasm]. na1[c]/malate symporter, periplasmatic, no gene assigned.
- H+ [periplasm] + L-malate [periplasm] <-> H+ [cytoplasm] + L-malate [cytoplasm]. L-malate reversible transport via proton symport, periplasmatic, no gene assigned.
- L-methionyl-L-alanine [extracellular] <-> L-methionyl-L-alanine [periplasm]. L-methionyl-L-alanine diffusion extracellular to periplasm, no gene assigned.
- ATP [cytoplasm] + H2O [cytoplasm] + L-methionyl-L-alanine [periplasm] -> ADP [cytoplasm] + H+ [cytoplasm] + L-methionyl-L-alanine [cytoplasm] + phosphate [cytoplasm]. L-methionyl-L-alanine transport via ABC system, periplasmatic, no gene assigned.
- L-methionine-R-sulfoxide [extracellular] <-> L-methionine-R-sulfoxide [periplasm]. L-methionine-R-sulfoxide diffusion extracellular to periplasm, no gene assigned.
- ATP [cytoplasm] + H2O [cytoplasm] + L-methionine-R-sulfoxide [periplasm] -> ADP [cytoplasm] + H+ [cytoplasm] + L-methionine-R-sulfoxide [cytoplasm] + phosphate [cytoplasm]. L-methionine R-oxide transport via ABC system, periplasmatic, no gene assigned.
- L-Methionine Sulfoxide [extracellular] <-> L-Methionine Sulfoxide [periplasm]. L-Methionine Sulfoxide diffusion extracellular to periplasm, no gene assigned.
- ATP [cytoplasm] + H2O [cytoplasm] + L-Methionine Sulfoxide [periplasm] -> ADP [cytoplasm] + H+ [cytoplasm] + L-Methionine Sulfoxide [cytoplasm] + phosphate [cytoplasm]. L-methionine S-oxide transport via ABC system, periplasmatic, no gene assigned.
- D-Methionine [extracellular] <-> D-Methionine [periplasm]. D-Methionine diffusion extracellular to periplasm, no gene assigned.
- ATP [cytoplasm] + H2O [cytoplasm] + D-Methionine [periplasm] -> ADP [cytoplasm] + H+ [cytoplasm] + D-Methionine [cytoplasm] + phosphate [cytoplasm]. D-methionine transport via ABC system, periplasmatic, no gene assigned.
- L-methionine [extracellular] <-> L-methionine [periplasm]. L-methionine diffusion extracellular to periplasm, no gene assigned.
- ATP [cytoplasm] + H2O [cytoplasm] + L-methionine [periplasm] -> ADP [cytoplasm] + H+ [cytoplasm] + L-methionine [cytoplasm] + phosphate [cytoplasm]. L-methionine transport via ABC system, periplasmatic, no gene assigned.
- magnesium [extracellular] <-> magnesium [periplasm]. magnesium diffusion extracellular to periplasm, no gene assigned.
- ATP [cytoplasm] + H2O [cytoplasm] + magnesium [periplasm] -> ADP [cytoplasm] + H+ [cytoplasm] + magnesium [cytoplasm] + phosphate [cytoplasm]. magnesium transport via ABC system, periplasmatic, no gene assigned.
- magnesium [cytoplasm] <-> magnesium [periplasm]. magnesium transport in/out via permease (no H+), periplasmatic, no gene assigned.
- Menaquinone 8 [cytoplasm] <-> Menaquinone 8 [periplasm]. Menaquinone Secretion/ Uptake (Menaquinone 8), periplasmatic, no gene assigned.
- Menaquinone 8 [extracellular] <-> Menaquinone 8 [periplasm]. Menaquinone 8 diffusion extracellular to periplasm, no gene assigned.
- Mn2+ [extracellular] <-> Mn2+ [periplasm]. Mn2+ diffusion extracellular to periplasm, no gene assigned.
- ATP [cytoplasm] + H2O [cytoplasm] + Mn2+ [periplasm] -> ADP [cytoplasm] + H+ [cytoplasm] + Mn2+ [cytoplasm] + phosphate [cytoplasm]. manganese transport via ABC system, periplasmatic, no gene assigned.
- Nitrous oxide [extracellular] <-> Nitrous oxide [periplasm]. Nitrous oxide diffusion extracellular to periplasm, no gene assigned.
- Sodium [extracellular] <-> Sodium [periplasm]. Sodium diffusion extracellular to periplasm, no gene assigned.
- Nicotinate [extracellular] <-> Nicotinate [periplasm]. Nicotinate diffusion extracellular to periplasm, no gene assigned.
- Nicotinate [periplasm] -> Nicotinate [cytoplasm]. Uptake of Nicotinic Acid , periplasmatic, no gene assigned.
- H+ [periplasm] + Sodium [cytoplasm] -> H+ [cytoplasm] + Sodium [periplasm]. sodium transport out via proton antiport, periplasmatic, no gene assigned.
- Nitrosochloramphenicol [extracellular] <-> Nitrosochloramphenicol [periplasm]. Nitrosochloramphenicol diffusion extracellular to periplasm, no gene assigned.
- Nitrosochloramphenicol [periplasm] <-> Nitrosochloramphenicol [cytoplasm]. Nitrosochloramphenicol transport, reversible, hypothetical reaction, periplasmatic, no gene assigned.
- Ammonium [periplasm] <-> Ammonium [cytoplasm]. Transport of Ammonium ion, periplasmatic, no gene assigned.
- Ammonium [extracellular] <-> Ammonium [periplasm]. Ammonium diffusion extracellular to periplasm, no gene assigned.
- NMN [extracellular] <-> NMN [periplasm]. NMN diffusion extracellular to periplasm, no gene assigned.
- NMN [periplasm] -> NMN [cytoplasm]. NMN permease, periplasmatic, no gene assigned.
- Nitrite [extracellular] <-> Nitrite [periplasm]. Nitrite diffusion extracellular to periplasm, no gene assigned.
- H+ [periplasm] + Nitrite [periplasm] <-> H+ [cytoplasm] + Nitrite [cytoplasm]. nitrite transport in via proton symport, reversible, periplasmatic, no gene assigned.
- Nitrite [cytoplasm] + Nitrate [periplasm] -> Nitrite [periplasm] + Nitrate [cytoplasm]. nitrate transport in via nitrite antiport, periplasmatic, no gene assigned.
- Nitrate [extracellular] <-> Nitrate [periplasm]. Nitrate diffusion extracellular to periplasm, no gene assigned.
- ATP [cytoplasm] + H2O [cytoplasm] + Nitrate [periplasm] -> ADP [cytoplasm] + H+ [cytoplasm] + Nitrate [cytoplasm] + phosphate [cytoplasm]. nitrate transport via ABC system, periplasmatic (EC 3.6.3.26), no gene assigned.
- H+ [periplasm] + Nitrate [periplasm] -> H+ [cytoplasm] + Nitrate [cytoplasm]. nitrate transport in via proton symport, periplasmatic, no gene assigned.
- Nitric oxide [extracellular] <-> Nitric oxide [periplasm]. Nitric oxide diffusion extracellular to periplasm, no gene assigned.
- Nitrazepam, Benzalin, Neozepam [extracellular] <-> Nitrazepam, Benzalin, Neozepam [periplasm]. Nitrazepam, Benzalin, Neozepam diffusion extracellular to periplasm, no gene assigned.
- Nitrazepam, Benzalin, Neozepam [periplasm] <-> Nitrazepam, Benzalin, Neozepam [cytoplasm]. Nitrazepam transport, reversible, hypothetical reaction, periplasmatic, no gene assigned.
- O2 [periplasm] -> O2 [cytoplasm]. O2 transport in via diffusion, periplasmatic, no gene assigned.
- O2 [extracellular] <-> O2 [periplasm]. O2 diffusion extracellular to periplasm, no gene assigned.
- oxalate(2-) [cytoplasm] -> oxalate(2-) [periplasm]. Oxalate secretion by diffusion, periplasmatic, no gene assigned.
- oxalate(2-) [extracellular] <-> oxalate(2-) [periplasm]. oxalate(2-) diffusion extracellular to periplasm, no gene assigned.
- Lead [extracellular] <-> Lead [periplasm]. Lead diffusion extracellular to periplasm, no gene assigned.
- ATP [cytoplasm] + H2O [cytoplasm] + Lead [cytoplasm] -> ADP [cytoplasm] + H+ [cytoplasm] + Lead [periplasm] + phosphate [cytoplasm]. Lead (Pb+2) ABC transporter, periplasmatic, no gene assigned.
- Protoheme [extracellular] <-> Protoheme [periplasm]. Protoheme diffusion extracellular to periplasm, no gene assigned.
- ATP [cytoplasm] + H2O [cytoplasm] + Protoheme [periplasm] -> ADP [cytoplasm] + H+ [cytoplasm] + Protoheme [cytoplasm] + phosphate [cytoplasm]. Heme transport via ABC system, periplasmatic, no gene assigned.
- Pimelate [extracellular] <-> Pimelate [periplasm]. Pimelate diffusion extracellular to periplasm, no gene assigned.
- Pimelate [periplasm] <-> Pimelate [cytoplasm]. pimelate transport via diffusion, reversible, periplasmatic, no gene assigned.
- ATP [cytoplasm] + H2O [cytoplasm] + phosphate [periplasm] -> ADP [cytoplasm] + H+ [cytoplasm] + 2 phosphate [cytoplasm]. phosphate transport via ABC system, periplasmatic, no gene assigned.
- phosphate [extracellular] <-> phosphate [periplasm]. hydrogenphosphate diffusion extracellular to periplasm, no gene assigned.
- (R)-Pantothenate [extracellular] <-> (R)-Pantothenate [periplasm]. (R)-Pantothenate diffusion extracellular to periplasm, no gene assigned.
- Sodium [periplasm] + (R)-Pantothenate [periplasm] -> Sodium [cytoplasm] + (R)-Pantothenate [cytoplasm]. Pantothenate sodium symporter, periplasmatic, no gene assigned.
- L-proline [extracellular] <-> L-proline [periplasm]. L-proline diffusion extracellular to periplasm, no gene assigned.
- Sodium [periplasm] + L-proline [periplasm] <-> Sodium [cytoplasm] + L-proline [cytoplasm]. proline transporter, periplasmatic, no gene assigned.
- Putrescine [extracellular] <-> Putrescine [periplasm]. Putrescine diffusion extracellular to periplasm, no gene assigned.
- ATP [cytoplasm] + H2O [cytoplasm] + Putrescine [periplasm] -> ADP [cytoplasm] + H+ [cytoplasm] + phosphate [cytoplasm] + Putrescine [cytoplasm]. Putrescine-ABC transport, periplasmatic (EC 3.6.3.31), no gene assigned.
- Riboflavin [extracellular] <-> Riboflavin [periplasm]. Riboflavin diffusion extracellular to periplasm, no gene assigned.
- H+ [periplasm] + Riboflavin [periplasm] <-> H+ [cytoplasm] + Riboflavin [cytoplasm]. riboflavin transport in via proton symport reversible, periplasmatic, no gene assigned.
- L-serine [extracellular] <-> L-serine [periplasm]. L-serine diffusion extracellular to periplasm, no gene assigned.
- H+ [periplasm] + L-serine [periplasm] <-> H+ [cytoplasm] + L-serine [cytoplasm]. L-serine reversible transport via proton symport, periplasmatic, no gene assigned.
- sulfate [extracellular] <-> sulfate [periplasm]. sulfate diffusion extracellular to periplasm, no gene assigned.
- H+ [periplasm] + sulfate [periplasm] <-> H+ [cytoplasm] + sulfate [cytoplasm]. sulfate transport in via proton symport, periplasmatic, no gene assigned.
- ATP [cytoplasm] + H2O [cytoplasm] + sulfate [periplasm] -> ADP [cytoplasm] + H+ [cytoplasm] + phosphate [cytoplasm] + sulfate [cytoplasm]. sulfate transport via ABC system, periplasmatic (EC 3.6.3.25), no gene assigned.
- Spermidine [extracellular] <-> Spermidine [periplasm]. Spermidine diffusion extracellular to periplasm, no gene assigned.
- ATP [cytoplasm] + H2O [cytoplasm] + Spermidine [periplasm] -> ADP [cytoplasm] + H+ [cytoplasm] + phosphate [cytoplasm] + Spermidine [cytoplasm]. spermidine transport via ABC system, periplasmatic (EC 3.6.3.31), no gene assigned.
- Succinate [extracellular] <-> Succinate [periplasm]. Succinate diffusion extracellular to periplasm, no gene assigned.
- H+ [periplasm] + Succinate [periplasm] <-> H+ [cytoplasm] + Succinate [cytoplasm]. succinate transport via proton symport, periplasmatic, no gene assigned.
- Taurine [extracellular] <-> Taurine [periplasm]. Taurine diffusion extracellular to periplasm, no gene assigned.
- taurocholate [extracellular] <-> taurocholate [periplasm]. Taurocholate diffusion extracellular to periplasm, no gene assigned.
- taurochenodeoxycholate [extracellular] <-> taurochenodeoxycholate [periplasm]. taurochenodeoxycholate diffusion extracellular to periplasm, no gene assigned.
- Taurodeoxycholic acid [extracellular] <-> Taurodeoxycholic acid [periplasm]. Taurodeoxycholic acid diffusion extracellular to periplasm, no gene assigned.
- Thiamin [extracellular] <-> Thiamin [periplasm]. Thiamin diffusion extracellular to periplasm, no gene assigned.
- ATP [cytoplasm] + H2O [cytoplasm] + Thiamin [periplasm] -> ADP [cytoplasm] + H+ [cytoplasm] + phosphate [cytoplasm] + Thiamin [cytoplasm]. thiamine transport via ABC system, periplasmatic, no gene assigned.
- thiosulfate(2-) [extracellular] <-> thiosulfate(2-) [periplasm]. thiosulfate(2-) diffusion extracellular to periplasm, no gene assigned.
- ATP [cytoplasm] + H2O [cytoplasm] + thiosulfate(2-) [periplasm] -> ADP [cytoplasm] + H+ [cytoplasm] + phosphate [cytoplasm] + thiosulfate(2-) [cytoplasm]. thiosulfate transport via ABC system, periplasmatic (EC 3.6.3.25), no gene assigned.
- uracil [extracellular] <-> uracil [periplasm]. uracil diffusion extracellular to periplasm, no gene assigned.
- H+ [periplasm] + uracil [periplasm] <-> H+ [cytoplasm] + uracil [cytoplasm]. uracil transport in via proton symport reversible, periplasmatic, no gene assigned.
- Zinc [extracellular] <-> Zinc [periplasm]. Zinc diffusion extracellular to periplasm, no gene assigned.
- ATP [cytoplasm] + H2O [cytoplasm] + Zinc [periplasm] -> ADP [cytoplasm] + H+ [cytoplasm] + phosphate [cytoplasm] + Zinc [cytoplasm]. zinc transport via ABC system, periplasmatic (EC 3.6.3.5), no gene assigned.

Subsystem: Transport, periplasmatic